Nucleotide salvage pathway in Bifidobacterium longum longum JCM 1217
Subsystem of AGORA 1.03 Bifidobacterium longum longum JCM 1217, a genome-scale metabolic model of Bifidobacterium longum longum JCM 1217. It holds 4 reactions and 3 genes.

1. Adenine Phosphoribosyltransferase, EC 2.4.2.7, 2.4.2.8
   Adenine + 5-Phospho-alpha-D-ribose 1-diphosphate -> AMP + Diphosphate  (cytosol)
   Genes: 565042.11.peg.1129

2. Guanine Phosphoribosyltransferase, EC 2.4.2.22, 2.4.2.7, 2.4.2.8
   Guanine + 5-Phospho-alpha-D-ribose 1-diphosphate -> GMP + Diphosphate  (cytosol)
   Genes: 565042.11.peg.1643

3. Hypoxanthine Phosphoribosyltransferase (Hypoxanthine), EC 2.4.2.8
   Hypoxanthine + 5-Phospho-alpha-D-ribose 1-diphosphate -> IMP + Diphosphate  (cytosol)
   Genes: 565042.11.peg.1643

4. uracil phosphoribosyltransferase, EC 2.4.2.9
   5-Phospho-alpha-D-ribose 1-diphosphate + uracil -> Diphosphate + UMP  (cytosol)
   Genes: 565042.11.peg.1845

Genes: 565042.11.peg.1129, 565042.11.peg.1643, 565042.11.peg.1845